One subsystem of Path2Models BMID000000141692, a genome-scale metabolic model of Staphylococcus epidermidis (strain ATCC 12228): 3 reactions and 1 gene.
The model assigns no subsystems; reactions are grouped by the KEGG pathway of their KEGG reaction, so a group may be only a fragment of its pathway. Arrows are two-way because the pipeline did not curate directions.

1. D-Arginine:2-oxoglutarate aminotransferase, EC 2.6.1.21
   D-argininium(1+) + a 2-oxocarboxylate <=> 5-guanidino-2-oxopentanoate + a D-amino acid  (intracellular)
   Genes: SE1423

2. D-Ornithine:2-oxoglutarate aminotransferase, EC 2.6.1.21
   D-ornithinium(1+) + a 2-oxocarboxylate <=> 5-amino-2-oxopentanoic acid zwitterion + a D-amino acid  (intracellular)
   Genes: SE1423

3. D-Ornithine:oxygen oxidoreductase (deaminating), EC 1.4.3.3
   NH4(+) + 5-amino-2-oxopentanoic acid zwitterion + hydrogen peroxide <=> D-ornithinium(1+) + H2O + dioxygen  (intracellular)
   Genes: SE1423

Subsystem: D-Arginine and D-ornithine metabolism